# Cardiolipin Biosynthesis CL(22:6(4Z,7Z,10Z,13Z,16Z,19Z)/16:1(9Z)/22:6(4Z,7Z,10Z,13Z,16Z,19Z)/18:0) (SMP0690476)

Organism: Rattus norvegicus
Category: Metabolite Pathway / Metabolic

## Description
Cardiolipin (CL) is an important component of the inner mitochondrial membrane where it constitutes about 20% of the total lipid composition. It is essential for the optimal function of numerous enzymes that are involved in mitochondrial energy metabolism (Wikipedia). Cardiolipin biosynthesis occurs mainly in the mitochondria, but there also exists an alternative synthesis route for CDP-diacylglycerol that takes place in the endoplasmic reticulum. This second route may supplement this pathway. All membrane-localized enzymes are coloured dark green in the image. First, dihydroxyacetone phosphate (or glycerone phosphate) from glycolysis is used by the cytosolic enzyme glycerol-3-phosphate dehydrogenase [NAD(+)] to synthesize sn-glycerol 3-phosphate. Second, the mitochondrial outer membrane enzyme glycerol-3-phosphate acyltransferase esterifies an acyl-group to the sn-1 position of sn-glycerol 3-phosphate to form 1-acyl-sn-glycerol 3-phosphate (lysophosphatidic acid or LPA). Third, the enzyme 1-acyl-sn-glycerol-3-phosphate acyltransferase converts LPA into phosphatidic acid (PA or 1,2-diacyl-sn-glycerol 3-phosphate) by esterifying an acyl-group to the sn-2 position of the glycerol backbone. PA is then transferred to the inner mitochondrial membrane to continue cardiolipin synthesis. Fourth, magnesium-dependent phosphatidate cytidylyltransferase catalyzes the conversion of PA into CDP-diacylglycerol. Fifth, CDP-diacylglycerol--glycerol-3-phosphate 3-phosphatidyltransferase synthesizes phosphatidylglycerophosphate (PGP). Sixth, phosphatidylglycerophosphatase and protein-tyrosine phosphatase dephosphorylates PGP to form phosphatidylglycerol (PG). Last, cardiolipin synthase catalyzes the synthesis of cardiolipin by transferring a phosphatidyl group from a second CDP-diacylglycerol to PG. It requires a divalent metal cation cofactor.

## References
PMID 15057822, PMID 22673903, PMID 15489334, PMID 15632090